bin36_IDBA_re-assembly_contigs.fa_assembly.RAST.mdl (vicru93/Community-scale-metabolic-modelling-in-AD): beta-Alanine metabolism
Organism: an organism or community that the file does not name
3 reactions and 14 genes.
The model file names no subsystems; reactions are grouped by the subsystem or pathway that their identifiers have in BiGG, VMH, KEGG or MetaCyc, so a group may be only a fragment of its pathway.

1. L-aspartate 1-carboxy-lyase (beta-alanine-forming) (rxn00346_c0), EC 4.1.1.11, 4.1.1.15
   L-Aspartate + H+ -> CO2 + beta-Alanine  (cytosol)
   Genes: bin36_IDBA_re-assembly_contigs.fa_assembly.RAST.CDS.1471 and bin36_IDBA_re-assembly_contigs.fa_assembly.RAST.CDS.1471_mRNA

2. 3-aminopropanal:NAD+ oxidoreductase (rxn00653_c0), EC 1.2.1.-, 1.2.1.5, 1.2.1.3, 1.2.1.19
   NADH + 2 H+ + beta-Alanine <-> H2O + NAD + 3-Aminopropanal  (cytosol)
   Genes: bin36_IDBA_re-assembly_contigs.fa_assembly.RAST.CDS.1405 and bin36_IDBA_re-assembly_contigs.fa_assembly.RAST.CDS.218 and bin36_IDBA_re-assembly_contigs.fa_assembly.RAST.CDS.1003 and bin36_IDBA_re-assembly_contigs.fa_assembly.RAST.CDS.1003_mRNA and bin36_IDBA_re-assembly_contigs.fa_assembly.RAST.CDS.361 and bin36_IDBA_re-assembly_contigs.fa_assembly.RAST.CDS.361_mRNA and bin36_IDBA_re-assembly_contigs.fa_assembly.RAST.CDS.218_mRNA and bin36_IDBA_re-assembly_contigs.fa_assembly.RAST.CDS.1405_mRNA

3. (R)-Pantoate:beta-alanine ligase (AMP-forming) (rxn01791_c0), EC 6.3.2.1
   ATP + beta-Alanine + Pantoate -> PPi + AMP + 2 H+ + PAN  (cytosol)
   Genes: bin36_IDBA_re-assembly_contigs.fa_assembly.RAST.CDS.1381 and bin36_IDBA_re-assembly_contigs.fa_assembly.RAST.CDS.1381_mRNA and bin36_IDBA_re-assembly_contigs.fa_assembly.RAST.CDS.626 and bin36_IDBA_re-assembly_contigs.fa_assembly.RAST.CDS.626_mRNA

Genes: bin36_IDBA_re-assembly_contigs.fa_assembly.RAST.CDS.1471, bin36_IDBA_re-assembly_contigs.fa_assembly.RAST.CDS.1471_mRNA, bin36_IDBA_re-assembly_contigs.fa_assembly.RAST.CDS.1405, bin36_IDBA_re-assembly_contigs.fa_assembly.RAST.CDS.218, bin36_IDBA_re-assembly_contigs.fa_assembly.RAST.CDS.1003, bin36_IDBA_re-assembly_contigs.fa_assembly.RAST.CDS.1003_mRNA, bin36_IDBA_re-assembly_contigs.fa_assembly.RAST.CDS.361, bin36_IDBA_re-assembly_contigs.fa_assembly.RAST.CDS.361_mRNA, bin36_IDBA_re-assembly_contigs.fa_assembly.RAST.CDS.218_mRNA, bin36_IDBA_re-assembly_contigs.fa_assembly.RAST.CDS.1405_mRNA, bin36_IDBA_re-assembly_contigs.fa_assembly.RAST.CDS.1381, bin36_IDBA_re-assembly_contigs.fa_assembly.RAST.CDS.1381_mRNA, bin36_IDBA_re-assembly_contigs.fa_assembly.RAST.CDS.626, bin36_IDBA_re-assembly_contigs.fa_assembly.RAST.CDS.626_mRNA